A KEGG organism pathway
Organism: Marinobacter metalliresistant (Prokaryotes > Bacteria > other Gammaproteobacteria > Marinobacter) (part 1 of 8)
Projected from a reference pathway through KEGG orthologs, so not all of it need apply to this organism.

Reaction sequence 1:
Step 1: Acetyl-[acyl-carrier protein] + Malonyl-[acyl-carrier protein] <=> Acetoacetyl-[acp]. Acetyl-[acyl-carrier protein] + Malonyl-[acyl-carrier protein] <=> Acetoacetyl-[acp] + CO2 + Acyl-carrier protein (R04355, EC 2.3.1.179, 2.3.1.41). Catalysed by 3-oxoacyl-[acyl-carrier-protein] synthase I: fabB (NLK58_09755), fabB (NLK58_18040); 3-oxoacyl-[acyl-carrier-protein] synthase II: fabF (NLK58_04810).
Step 2: Acetoacetyl-[acp] <=> (3R)-3-Hydroxybutanoyl-[acyl-carrier protein]. (3R)-3-Hydroxybutanoyl-[acyl-carrier protein] + NADP+ <=> Acetoacetyl-[acp] + NADPH + H+ (R04533, EC 1.1.1.100). Catalysed by 3-oxoacyl-[acyl-carrier protein] reductase: fabG (NLK58_04820), NLK58_05540, NLK58_05635.
Step 3: (3R)-3-Hydroxybutanoyl-[acyl-carrier protein] <=> But-2-enoyl-[acyl-carrier protein]. (3R)-3-Hydroxybutanoyl-[acyl-carrier protein] <=> But-2-enoyl-[acyl-carrier protein] + H2O (R04428, EC 4.2.1.59). Catalysed by 3-hydroxyacyl-[acyl-carrier protein] dehydratase / trans-2-decenoyl-[acyl-carrier protein] isomerase: fabA (NLK58_09750); 3-hydroxyacyl-[acyl-carrier-protein] dehydratase: fabZ (NLK58_20135).
Step 4: But-2-enoyl-[acyl-carrier protein] <=> Butyryl-[acp]. Butyryl-[acp] + NAD+ <=> But-2-enoyl-[acyl-carrier protein] + NADH + H+ (R04429, EC 1.3.1.9). Catalysed by enoyl-[acyl-carrier protein] reductase I: NLK58_03035. Alternatively: Butyryl-[acp] + NADP+ <=> But-2-enoyl-[acyl-carrier protein] + NADPH + H+ (R04430, EC 1.3.1.10). Catalysed by enoyl-[acyl-carrier protein] reductase I: NLK58_03035.
Step 5: Butyryl-[acp] + Malonyl-[acyl-carrier protein] <=> 3-Oxohexanoyl-[acp]. Butyryl-[acp] + Malonyl-[acyl-carrier protein] <=> 3-Oxohexanoyl-[acp] + CO2 + Acyl-carrier protein (R04952, EC 2.3.1.179, 2.3.1.41). Catalysed by 3-oxoacyl-[acyl-carrier-protein] synthase I: fabB; 3-oxoacyl-[acyl-carrier-protein] synthase II: fabF.
Step 6: 3-Oxohexanoyl-[acp] <=> (3R)-3-Hydroxyhexanoyl-[acyl-carrier protein]. (3R)-3-Hydroxyhexanoyl-[acyl-carrier protein] + NADP+ <=> 3-Oxohexanoyl-[acp] + NADPH + H+ (R04953, EC 1.1.1.100). Catalysed by 3-oxoacyl-[acyl-carrier protein] reductase: fabG, NLK58_05540, NLK58_05635.
Step 7: (3R)-3-Hydroxyhexanoyl-[acyl-carrier protein] <=> trans-Hex-2-enoyl-[acp]. (3R)-3-Hydroxyhexanoyl-[acyl-carrier protein] <=> trans-Hex-2-enoyl-[acp] + H2O (R04954, EC 4.2.1.59). Catalysed by 3-hydroxyacyl-[acyl-carrier protein] dehydratase / trans-2-decenoyl-[acyl-carrier protein] isomerase: fabA; 3-hydroxyacyl-[acyl-carrier-protein] dehydratase: fabZ.
Step 8: trans-Hex-2-enoyl-[acp] <=> Hexanoyl-[acp]. Hexanoyl-[acp] + NAD+ <=> trans-Hex-2-enoyl-[acp] + NADH + H+ (R04955, EC 1.3.1.9). Catalysed by enoyl-[acyl-carrier protein] reductase I: NLK58_03035. Alternatively: Hexanoyl-[acp] + NADP+ <=> trans-Hex-2-enoyl-[acp] + NADPH + H+ (R04956, EC 1.3.1.10). Catalysed by enoyl-[acyl-carrier protein] reductase I: NLK58_03035.
Step 9: Hexanoyl-[acp] + Malonyl-[acyl-carrier protein] <=> 3-Oxooctanoyl-[acp]. Hexanoyl-[acp] + Malonyl-[acyl-carrier protein] <=> 3-Oxooctanoyl-[acp] + CO2 + Acyl-carrier protein (R04957, EC 2.3.1.179, 2.3.1.41). Catalysed by 3-oxoacyl-[acyl-carrier-protein] synthase I: fabB; 3-oxoacyl-[acyl-carrier-protein] synthase II: fabF.
Step 10: 3-Oxooctanoyl-[acp] <=> (3R)-3-Hydroxyoctanoyl-[acyl-carrier protein]. (3R)-3-Hydroxyoctanoyl-[acyl-carrier protein] + NADP+ <=> 3-Oxooctanoyl-[acp] + NADPH + H+ (R04536, EC 1.1.1.100). Catalysed by 3-oxoacyl-[acyl-carrier protein] reductase: fabG, NLK58_05540, NLK58_05635.
Step 11: (3R)-3-Hydroxyoctanoyl-[acyl-carrier protein] <=> trans-Oct-2-enoyl-[acp]. (3R)-3-Hydroxyoctanoyl-[acyl-carrier protein] <=> trans-Oct-2-enoyl-[acp] + H2O (R04537, EC 4.2.1.59). Catalysed by 3-hydroxyacyl-[acyl-carrier protein] dehydratase / trans-2-decenoyl-[acyl-carrier protein] isomerase: fabA; 3-hydroxyacyl-[acyl-carrier-protein] dehydratase: fabZ.
Step 12: trans-Oct-2-enoyl-[acp] <=> Octanoyl-[acp]. Octanoyl-[acp] + NAD+ <=> trans-Oct-2-enoyl-[acp] + NADH + H+ (R04958, EC 1.3.1.9). Catalysed by enoyl-[acyl-carrier protein] reductase I: NLK58_03035. Alternatively: Octanoyl-[acp] + NADP+ <=> trans-Oct-2-enoyl-[acp] + NADPH + H+ (R04959, EC 1.3.1.10). Catalysed by enoyl-[acyl-carrier protein] reductase I: NLK58_03035.
Step 13: Octanoyl-[acp] + Malonyl-[acyl-carrier protein] <=> 3-Oxodecanoyl-[acp]. Octanoyl-[acp] + Malonyl-[acyl-carrier protein] <=> 3-Oxodecanoyl-[acp] + CO2 + Acyl-carrier protein (R04960, EC 2.3.1.179, 2.3.1.41). Catalysed by 3-oxoacyl-[acyl-carrier-protein] synthase I: fabB; 3-oxoacyl-[acyl-carrier-protein] synthase II: fabF.
Step 14: 3-Oxodecanoyl-[acp] <=> (3R)-3-Hydroxydecanoyl-[acyl-carrier protein]. (3R)-3-Hydroxydecanoyl-[acyl-carrier protein] + NADP+ <=> 3-Oxodecanoyl-[acp] + NADPH (R04534, EC 1.1.1.100). Catalysed by 3-oxoacyl-[acyl-carrier protein] reductase: fabG, NLK58_05540, NLK58_05635.
Step 15: (3R)-3-Hydroxydecanoyl-[acyl-carrier protein] <=> trans-Dec-2-enoyl-[acp]. (3R)-3-Hydroxydecanoyl-[acyl-carrier protein] <=> trans-Dec-2-enoyl-[acp] + H2O (R04535, EC 4.2.1.59). Catalysed by 3-hydroxyacyl-[acyl-carrier protein] dehydratase / trans-2-decenoyl-[acyl-carrier protein] isomerase: fabA; 3-hydroxyacyl-[acyl-carrier-protein] dehydratase: fabZ.
Step 16: trans-Dec-2-enoyl-[acp] <=> Decanoyl-[acp]. Decanoyl-[acp] + NAD+ <=> trans-Dec-2-enoyl-[acp] + NADH + H+ (R04961, EC 1.3.1.9). Catalysed by enoyl-[acyl-carrier protein] reductase I: NLK58_03035. Alternatively: Decanoyl-[acp] + NADP+ <=> trans-Dec-2-enoyl-[acp] + NADPH + H+ (R04962, EC 1.3.1.10). Catalysed by enoyl-[acyl-carrier protein] reductase I: NLK58_03035.
Step 17: Decanoyl-[acp] + Malonyl-[acyl-carrier protein] <=> 3-Oxododecanoyl-[acp]. Decanoyl-[acp] + Malonyl-[acyl-carrier protein] <=> 3-Oxododecanoyl-[acp] + CO2 + Acyl-carrier protein (R04963, EC 2.3.1.179, 2.3.1.41). Catalysed by 3-oxoacyl-[acyl-carrier-protein] synthase I: fabB; 3-oxoacyl-[acyl-carrier-protein] synthase II: fabF.
Step 18: 3-Oxododecanoyl-[acp] <=> (3R)-3-Hydroxydodecanoyl-[acyl-carrier protein]. (3R)-3-Hydroxydodecanoyl-[acyl-carrier protein] + NADP+ <=> 3-Oxododecanoyl-[acp] + NADPH + H+ (R04964, EC 1.1.1.100). Catalysed by 3-oxoacyl-[acyl-carrier protein] reductase: fabG, NLK58_05540, NLK58_05635.
Step 19: (3R)-3-Hydroxydodecanoyl-[acyl-carrier protein] <=> trans-Dodec-2-enoyl-[acp]. (3R)-3-Hydroxydodecanoyl-[acyl-carrier protein] <=> trans-Dodec-2-enoyl-[acp] + H2O (R04965, EC 4.2.1.59). Catalysed by 3-hydroxyacyl-[acyl-carrier protein] dehydratase / trans-2-decenoyl-[acyl-carrier protein] isomerase: fabA; 3-hydroxyacyl-[acyl-carrier-protein] dehydratase: fabZ.
Step 20: trans-Dodec-2-enoyl-[acp] <=> Dodecanoyl-[acyl-carrier protein]. Dodecanoyl-[acyl-carrier protein] + NAD+ <=> trans-Dodec-2-enoyl-[acp] + NADH + H+ (R04724, EC 1.3.1.9). Catalysed by enoyl-[acyl-carrier protein] reductase I: NLK58_03035. Alternatively: Dodecanoyl-[acyl-carrier protein] + NADP+ <=> trans-Dodec-2-enoyl-[acp] + NADPH + H+ (R04725, EC 1.3.1.10). Catalysed by enoyl-[acyl-carrier protein] reductase I: NLK58_03035.
Step 21: Dodecanoyl-[acyl-carrier protein] + Malonyl-[acyl-carrier protein] <=> 3-Oxotetradecanoyl-[acp]. Dodecanoyl-[acyl-carrier protein] + Malonyl-[acyl-carrier protein] <=> 3-Oxotetradecanoyl-[acp] + CO2 + Acyl-carrier protein (R04726, EC 2.3.1.179, 2.3.1.41). Catalysed by 3-oxoacyl-[acyl-carrier-protein] synthase I: fabB; 3-oxoacyl-[acyl-carrier-protein] synthase II: fabF.
Step 22: 3-Oxotetradecanoyl-[acp] <=> (3R)-3-Hydroxytetradecanoyl-[acyl-carrier protein]. (3R)-3-Hydroxytetradecanoyl-[acyl-carrier protein] + NADP+ <=> 3-Oxotetradecanoyl-[acp] + NADPH + H+ (R04566, EC 1.1.1.100). Catalysed by 3-oxoacyl-[acyl-carrier protein] reductase: fabG, NLK58_05540, NLK58_05635.
Step 23: (3R)-3-Hydroxytetradecanoyl-[acyl-carrier protein] <=> trans-Tetradec-2-enoyl-[acp]. (3R)-3-Hydroxytetradecanoyl-[acyl-carrier protein] <=> trans-Tetradec-2-enoyl-[acp] + H2O (R04568, EC 4.2.1.59). Catalysed by 3-hydroxyacyl-[acyl-carrier protein] dehydratase / trans-2-decenoyl-[acyl-carrier protein] isomerase: fabA; 3-hydroxyacyl-[acyl-carrier-protein] dehydratase: fabZ.
Step 24: trans-Tetradec-2-enoyl-[acp] <=> Tetradecanoyl-[acp]. Tetradecanoyl-[acp] + NAD+ <=> trans-Tetradec-2-enoyl-[acp] + NADH + H+ (R04966, EC 1.3.1.9). Catalysed by enoyl-[acyl-carrier protein] reductase I: NLK58_03035. Alternatively: Tetradecanoyl-[acp] + NADP+ <=> trans-Tetradec-2-enoyl-[acp] + NADPH + H+ (R04967, EC 1.3.1.10). Catalysed by enoyl-[acyl-carrier protein] reductase I: NLK58_03035.
Step 25: Tetradecanoyl-[acp] + Malonyl-[acyl-carrier protein] <=> 3-Oxohexadecanoyl-[acp]. Tetradecanoyl-[acp] + Malonyl-[acyl-carrier protein] <=> 3-Oxohexadecanoyl-[acp] + CO2 + Acyl-carrier protein (R04968, EC 2.3.1.179, 2.3.1.41). Catalysed by 3-oxoacyl-[acyl-carrier-protein] synthase I: fabB; 3-oxoacyl-[acyl-carrier-protein] synthase II: fabF.
Step 26: 3-Oxohexadecanoyl-[acp] <=> (3R)-3-Hydroxypalmitoyl-[acyl-carrier protein]. (3R)-3-Hydroxypalmitoyl-[acyl-carrier protein] + NADP+ <=> 3-Oxohexadecanoyl-[acp] + NADPH + H+ (R04543, EC 1.1.1.100). Catalysed by 3-oxoacyl-[acyl-carrier protein] reductase: fabG, NLK58_05540, NLK58_05635.
Step 27: (3R)-3-Hydroxypalmitoyl-[acyl-carrier protein] <=> trans-Hexadec-2-enoyl-[acp]. (3R)-3-Hydroxypalmitoyl-[acyl-carrier protein] <=> trans-Hexadec-2-enoyl-[acp] + H2O (R04544, EC 4.2.1.59). Catalysed by 3-hydroxyacyl-[acyl-carrier protein] dehydratase / trans-2-decenoyl-[acyl-carrier protein] isomerase: fabA; 3-hydroxyacyl-[acyl-carrier-protein] dehydratase: fabZ.
Step 28: trans-Hexadec-2-enoyl-[acp] <=> Hexadecanoyl-[acp]. Hexadecanoyl-[acp] + NAD+ <=> trans-Hexadec-2-enoyl-[acp] + NADH + H+ (R04969, EC 1.3.1.9). Catalysed by enoyl-[acyl-carrier protein] reductase I: NLK58_03035. Alternatively: Hexadecanoyl-[acp] + NADP+ <=> trans-Hexadec-2-enoyl-[acp] + NADPH + H+ (R04970, EC 1.3.1.10). Catalysed by enoyl-[acyl-carrier protein] reductase I: NLK58_03035.

Reaction sequence 2:
Step 1: Palmitoyl-CoA <=> trans-Hexadec-2-enoyl-CoA. Palmitoyl-CoA + FAD <=> trans-Hexadec-2-enoyl-CoA + FADH2 (R01279, EC 1.3.8.7, 1.3.8.8, 1.3.99.-). Catalysed by acyl-CoA dehydrogenase: NLK58_01905, NLK58_10690, NLK58_18720; long-chain-acyl-CoA dehydrogenase: NLK58_17965, NLK58_19350; acyl-CoA dehydrogenase: NLK58_11465, NLK58_13830.
Step 2: trans-Hexadec-2-enoyl-CoA <=> (S)-3-Hydroxyhexadecanoyl-CoA. (S)-3-Hydroxyhexadecanoyl-CoA <=> trans-Hexadec-2-enoyl-CoA + H2O (R04738, EC 4.2.1.17). Catalysed by 3-hydroxyacyl-CoA dehydrogenase / enoyl-CoA hydratase / 3-hydroxybutyryl-CoA epimerase: NLK58_20395; 3-hydroxyacyl-CoA dehydrogenase / enoyl-CoA hydratase / 3-hydroxybutyryl-CoA epimerase / enoyl-CoA isomerase: fadB (NLK58_01475).
Step 3: (S)-3-Hydroxyhexadecanoyl-CoA <=> 3-Oxopalmitoyl-CoA. (S)-3-Hydroxyhexadecanoyl-CoA + NAD+ <=> 3-Oxopalmitoyl-CoA + NADH + H+ (R04737, EC 1.1.1.35). Catalysed by 3-hydroxyacyl-CoA dehydrogenase / enoyl-CoA hydratase / 3-hydroxybutyryl-CoA epimerase: NLK58_20395; 3-hydroxyacyl-CoA dehydrogenase / enoyl-CoA hydratase / 3-hydroxybutyryl-CoA epimerase / enoyl-CoA isomerase: fadB; 3-hydroxyacyl-CoA dehydrogenase: NLK58_14475.
Step 4: 3-Oxopalmitoyl-CoA <=> Tetradecanoyl-CoA + Acetyl-CoA. Tetradecanoyl-CoA + Acetyl-CoA <=> CoA + 3-Oxopalmitoyl-CoA (R03991, EC 2.3.1.16). Catalysed by acetyl-CoA acyltransferase: fadA (NLK58_01480).
Step 5: Tetradecanoyl-CoA <=> trans-Tetradec-2-enoyl-CoA. Tetradecanoyl-CoA + FAD <=> trans-Tetradec-2-enoyl-CoA + FADH2 (R03990, EC 1.3.8.7, 1.3.8.8, 1.3.99.-). Catalysed by acyl-CoA dehydrogenase: NLK58_01905, NLK58_10690, NLK58_18720; long-chain-acyl-CoA dehydrogenase: NLK58_17965, NLK58_19350; acyl-CoA dehydrogenase: NLK58_11465, NLK58_13830.
Step 6: trans-Tetradec-2-enoyl-CoA <=> (S)-3-Hydroxytetradecanoyl-CoA. (S)-3-Hydroxytetradecanoyl-CoA <=> trans-Tetradec-2-enoyl-CoA + H2O (R04740, EC 4.2.1.17). Catalysed by 3-hydroxyacyl-CoA dehydrogenase / enoyl-CoA hydratase / 3-hydroxybutyryl-CoA epimerase: NLK58_20395; 3-hydroxyacyl-CoA dehydrogenase / enoyl-CoA hydratase / 3-hydroxybutyryl-CoA epimerase / enoyl-CoA isomerase: fadB.
Step 7: (S)-3-Hydroxytetradecanoyl-CoA <=> 3-Oxotetradecanoyl-CoA. (S)-3-Hydroxytetradecanoyl-CoA + NAD+ <=> 3-Oxotetradecanoyl-CoA + NADH (R04739, EC 1.1.1.35). Catalysed by 3-hydroxyacyl-CoA dehydrogenase / enoyl-CoA hydratase / 3-hydroxybutyryl-CoA epimerase: NLK58_20395; 3-hydroxyacyl-CoA dehydrogenase / enoyl-CoA hydratase / 3-hydroxybutyryl-CoA epimerase / enoyl-CoA isomerase: fadB; 3-hydroxyacyl-CoA dehydrogenase: NLK58_14475.
Step 8: 3-Oxotetradecanoyl-CoA <=> Lauroyl-CoA + Acetyl-CoA. Lauroyl-CoA + Acetyl-CoA <=> CoA + 3-Oxotetradecanoyl-CoA (R03858, EC 2.3.1.16). Catalysed by acetyl-CoA acyltransferase: fadA.
Step 9: Lauroyl-CoA <=> 2-trans-Dodecenoyl-CoA. Lauroyl-CoA + FAD <=> 2-trans-Dodecenoyl-CoA + FADH2 (R03857, EC 1.3.8.7, 1.3.8.8, 1.3.99.-). Catalysed by acyl-CoA dehydrogenase: NLK58_01905, NLK58_10690, NLK58_18720; long-chain-acyl-CoA dehydrogenase: NLK58_17965, NLK58_19350; acyl-CoA dehydrogenase: NLK58_11465, NLK58_13830.
Step 10: 2-trans-Dodecenoyl-CoA <=> (S)-3-Hydroxydodecanoyl-CoA. (S)-3-Hydroxydodecanoyl-CoA <=> 2-trans-Dodecenoyl-CoA + H2O (R04170, EC 4.2.1.17). Catalysed by 3-hydroxyacyl-CoA dehydrogenase / enoyl-CoA hydratase / 3-hydroxybutyryl-CoA epimerase: NLK58_20395; 3-hydroxyacyl-CoA dehydrogenase / enoyl-CoA hydratase / 3-hydroxybutyryl-CoA epimerase / enoyl-CoA isomerase: fadB.
Step 11: (S)-3-Hydroxydodecanoyl-CoA <=> 3-Oxododecanoyl-CoA. (S)-3-Hydroxydodecanoyl-CoA + NAD+ <=> 3-Oxododecanoyl-CoA + NADH + H+ (R04741, EC 1.1.1.35). Catalysed by 3-hydroxyacyl-CoA dehydrogenase / enoyl-CoA hydratase / 3-hydroxybutyryl-CoA epimerase: NLK58_20395; 3-hydroxyacyl-CoA dehydrogenase / enoyl-CoA hydratase / 3-hydroxybutyryl-CoA epimerase / enoyl-CoA isomerase: fadB; 3-hydroxyacyl-CoA dehydrogenase: NLK58_14475.
Step 12: 3-Oxododecanoyl-CoA <=> Decanoyl-CoA + Acetyl-CoA. Decanoyl-CoA + Acetyl-CoA <=> CoA + 3-Oxododecanoyl-CoA (R04742, EC 2.3.1.16). Catalysed by acetyl-CoA acyltransferase: fadA.
Step 13: Decanoyl-CoA <=> trans-Dec-2-enoyl-CoA. Decanoyl-CoA + FAD <=> trans-Dec-2-enoyl-CoA + FADH2 (R04754, EC 1.3.8.7, 1.3.8.8, 1.3.99.-). Catalysed by acyl-CoA dehydrogenase: NLK58_01905, NLK58_10690, NLK58_18720; long-chain-acyl-CoA dehydrogenase: NLK58_17965, NLK58_19350; acyl-CoA dehydrogenase: NLK58_11465, NLK58_13830.
Step 14: trans-Dec-2-enoyl-CoA <=> (S)-Hydroxydecanoyl-CoA. (S)-Hydroxydecanoyl-CoA <=> trans-Dec-2-enoyl-CoA + H2O (R04744, EC 4.2.1.17). Catalysed by 3-hydroxyacyl-CoA dehydrogenase / enoyl-CoA hydratase / 3-hydroxybutyryl-CoA epimerase: NLK58_20395; 3-hydroxyacyl-CoA dehydrogenase / enoyl-CoA hydratase / 3-hydroxybutyryl-CoA epimerase / enoyl-CoA isomerase: fadB.
Step 15: (S)-Hydroxydecanoyl-CoA <=> 3-Oxodecanoyl-CoA. (S)-Hydroxydecanoyl-CoA + NAD+ <=> 3-Oxodecanoyl-CoA + NADH + H+ (R04743, EC 1.1.1.35). Catalysed by 3-hydroxyacyl-CoA dehydrogenase: NLK58_14475.
Step 16: 3-Oxodecanoyl-CoA <=> Octanoyl-CoA + Acetyl-CoA. Octanoyl-CoA + Acetyl-CoA <=> CoA + 3-Oxodecanoyl-CoA (R03778, EC 2.3.1.16). Catalysed by acetyl-CoA acyltransferase: fadA.
Step 17: Octanoyl-CoA <=> trans-Oct-2-enoyl-CoA. Octanoyl-CoA + FAD <=> trans-Oct-2-enoyl-CoA + FADH2 (R03777, EC 1.3.8.7, 1.3.8.8, 1.3.99.-). Catalysed by acyl-CoA dehydrogenase: NLK58_01905, NLK58_10690, NLK58_18720; long-chain-acyl-CoA dehydrogenase: NLK58_17965, NLK58_19350; acyl-CoA dehydrogenase: NLK58_11465, NLK58_13830.
Step 18: trans-Oct-2-enoyl-CoA <=> (S)-3-Hydroxyoctanoyl-CoA. (S)-3-Hydroxyoctanoyl-CoA <=> trans-Oct-2-enoyl-CoA + H2O (R04746, EC 4.2.1.17). Catalysed by 3-hydroxyacyl-CoA dehydrogenase / enoyl-CoA hydratase / 3-hydroxybutyryl-CoA epimerase: NLK58_20395; 3-hydroxyacyl-CoA dehydrogenase / enoyl-CoA hydratase / 3-hydroxybutyryl-CoA epimerase / enoyl-CoA isomerase: fadB.
Step 19: (S)-3-Hydroxyoctanoyl-CoA <=> 3-Oxooctanoyl-CoA. (S)-3-Hydroxyoctanoyl-CoA + NAD+ <=> 3-Oxooctanoyl-CoA + NADH + H+ (R04745, EC 1.1.1.35). Catalysed by 3-hydroxyacyl-CoA dehydrogenase / enoyl-CoA hydratase / 3-hydroxybutyryl-CoA epimerase: NLK58_20395; 3-hydroxyacyl-CoA dehydrogenase / enoyl-CoA hydratase / 3-hydroxybutyryl-CoA epimerase / enoyl-CoA isomerase: fadB; 3-hydroxyacyl-CoA dehydrogenase: NLK58_14475.
Step 20: 3-Oxooctanoyl-CoA <=> Hexanoyl-CoA + Acetyl-CoA. Hexanoyl-CoA + Acetyl-CoA <=> CoA + 3-Oxooctanoyl-CoA (R04747, EC 2.3.1.16). Catalysed by acetyl-CoA acyltransferase: fadA.
Step 21: Hexanoyl-CoA <=> trans-Hex-2-enoyl-CoA. Hexanoyl-CoA + FAD <=> trans-Hex-2-enoyl-CoA + FADH2 (R04751, EC 1.3.8.7, 1.3.8.8, 1.3.99.-). Catalysed by acyl-CoA dehydrogenase: NLK58_01905, NLK58_10690, NLK58_18720; long-chain-acyl-CoA dehydrogenase: NLK58_17965, NLK58_19350; acyl-CoA dehydrogenase: NLK58_11465, NLK58_13830.
Step 22: trans-Hex-2-enoyl-CoA <=> (S)-Hydroxyhexanoyl-CoA. (S)-Hydroxyhexanoyl-CoA <=> trans-Hex-2-enoyl-CoA + H2O (R04749, EC 4.2.1.17). Catalysed by 3-hydroxyacyl-CoA dehydrogenase / enoyl-CoA hydratase / 3-hydroxybutyryl-CoA epimerase: NLK58_20395; 3-hydroxyacyl-CoA dehydrogenase / enoyl-CoA hydratase / 3-hydroxybutyryl-CoA epimerase / enoyl-CoA isomerase: fadB.
Step 23: (S)-Hydroxyhexanoyl-CoA <=> 3-Oxohexanoyl-CoA. (S)-Hydroxyhexanoyl-CoA + NAD+ <=> 3-Oxohexanoyl-CoA + NADH + H+ (R04748, EC 1.1.1.35). Catalysed by 3-hydroxyacyl-CoA dehydrogenase / enoyl-CoA hydratase / 3-hydroxybutyryl-CoA epimerase: NLK58_20395; 3-hydroxyacyl-CoA dehydrogenase / enoyl-CoA hydratase / 3-hydroxybutyryl-CoA epimerase / enoyl-CoA isomerase: fadB; 3-hydroxyacyl-CoA dehydrogenase: NLK58_14475.
Step 24: 3-Oxohexanoyl-CoA <=> Butanoyl-CoA + Acetyl-CoA. Acetyl-CoA + Butanoyl-CoA <=> CoA + 3-Oxohexanoyl-CoA (R01177, EC 2.3.1.16, 2.3.1.9). Catalysed by acetyl-CoA C-acetyltransferase: NLK58_02250, NLK58_05535, NLK58_06495, NLK58_08780, NLK58_09830, NLK58_19355, NLK58_20400; acetyl-CoA acyltransferase: fadA.
Step 25: Butanoyl-CoA <=> Crotonoyl-CoA. Butanoyl-CoA + FAD <=> FADH2 + Crotonoyl-CoA (R01175, EC 1.3.8.7, 1.3.99.-). Catalysed by acyl-CoA dehydrogenase: NLK58_01905, NLK58_10690, NLK58_18720; acyl-CoA dehydrogenase: NLK58_11465, NLK58_13830.
Step 26: Crotonoyl-CoA <=> (S)-3-Hydroxybutanoyl-CoA. (S)-3-Hydroxybutanoyl-CoA <=> Crotonoyl-CoA + H2O (R03026, EC 4.2.1.17). Catalysed by 3-hydroxyacyl-CoA dehydrogenase / enoyl-CoA hydratase / 3-hydroxybutyryl-CoA epimerase: NLK58_20395; 3-hydroxyacyl-CoA dehydrogenase / enoyl-CoA hydratase / 3-hydroxybutyryl-CoA epimerase / enoyl-CoA isomerase: fadB.
Step 27: (S)-3-Hydroxybutanoyl-CoA <=> Acetoacetyl-CoA. (S)-3-Hydroxybutanoyl-CoA + NAD+ <=> Acetoacetyl-CoA + NADH + H+ (R01975, EC 1.1.1.35). Catalysed by 3-hydroxyacyl-CoA dehydrogenase / enoyl-CoA hydratase / 3-hydroxybutyryl-CoA epimerase: NLK58_20395; 3-hydroxyacyl-CoA dehydrogenase / enoyl-CoA hydratase / 3-hydroxybutyryl-CoA epimerase / enoyl-CoA isomerase: fadB; 3-hydroxyacyl-CoA dehydrogenase: NLK58_14475.
Step 28: Acetoacetyl-CoA <=> Acetyl-CoA. 2 Acetyl-CoA <=> CoA + Acetoacetyl-CoA (R00238, EC 2.3.1.16, 2.3.1.9). Catalysed by acetyl-CoA C-acetyltransferase: NLK58_02250, NLK58_05535, NLK58_06495, NLK58_08780, NLK58_09830, NLK58_19355, NLK58_20400; acetyl-CoA acyltransferase: fadA.

Reaction sequence 3 (genes listed for only part of it):
Step 1: GTP <=> Formamidopyrimidine nucleoside triphosphate. GTP + H2O <=> Formamidopyrimidine nucleoside triphosphate (R00428, EC 3.5.4.16). Catalysed by GTP cyclohydrolase IA: folE (NLK58_13960).
Step 2: Formamidopyrimidine nucleoside triphosphate <=> 2,5-Diaminopyrimidine nucleoside triphosphate. Formamidopyrimidine nucleoside triphosphate + H2O <=> 2,5-Diaminopyrimidine nucleoside triphosphate + Formate (R05046, EC 3.5.4.16). Catalysed by GTP cyclohydrolase IA: folE.
Step 3: 2,5-Diaminopyrimidine nucleoside triphosphate <=> 2,5-Diamino-6-(5'-triphosphoryl-3',4'-trihydroxy-2'-oxopentyl)-amino-4-oxopyrimidine (R05048, EC 3.5.4.16). Catalysed by GTP cyclohydrolase IA: folE.
Step 4: 2,5-Diamino-6-(5'-triphosphoryl-3',4'-trihydroxy-2'-oxopentyl)-amino-4-oxopyrimidine <=> 7,8-Dihydroneopterin 3'-triphosphate. 7,8-Dihydroneopterin 3'-triphosphate + H2O <=> 2,5-Diamino-6-(5'-triphosphoryl-3',4'-trihydroxy-2'-oxopentyl)-amino-4-oxopyrimidine (R04639, EC 3.5.4.16). Catalysed by GTP cyclohydrolase IA: folE.
Step 5: 7,8-Dihydroneopterin 3'-triphosphate <=> Dihydroneopterin phosphate. Reaction R04638. No gene is listed for this step.
Step 6: Dihydroneopterin phosphate <=> 7,8-Dihydroneopterin. Reaction R04621. No gene is listed for this step.
- Alternative to steps 5-6: 7,8-Dihydroneopterin 3'-triphosphate <=> 7,8-Dihydroneopterin. 7,8-Dihydroneopterin 3'-triphosphate + 3 H2O <=> 7,8-Dihydroneopterin + 3 Orthophosphate (R04620, EC 3.1.3.1). Catalysed by alkaline phosphatase: NLK58_07160, NLK58_07165; alkaline phosphatase D: family.
Step 7: 7,8-Dihydroneopterin <=> 6-(Hydroxymethyl)-7,8-dihydropterin. 7,8-Dihydroneopterin <=> Glycolaldehyde + 6-(Hydroxymethyl)-7,8-dihydropterin (R03504, EC 4.1.2.25). Catalysed by 7,8-dihydroneopterin aldolase/epimerase/oxygenase: NLK58_15920.
Step 8: 6-(Hydroxymethyl)-7,8-dihydropterin <=> 6-Hydroxymethyl-7,8-dihydropterin diphosphate. ATP + 6-(Hydroxymethyl)-7,8-dihydropterin <=> AMP + 6-Hydroxymethyl-7,8-dihydropterin diphosphate (R03503, EC 2.7.6.3). Catalysed by 2-amino-4-hydroxy-6-hydroxymethyldihydropteridine diphosphokinase: folK (NLK58_15925), folK (NLK58_15945).
Step 9: From the product of step 7: 6-(Hydroxymethyl)-7,8-dihydropterin <=> Dihydropteroate. 6-(Hydroxymethyl)-7,8-dihydropterin + 4-Aminobenzoate <=> Dihydropteroate + H2O (R03066, EC 2.5.1.15). Catalysed by dihydropteroate synthase: folP (NLK58_10215).
Step 10: From the product of step 8: 6-Hydroxymethyl-7,8-dihydropterin diphosphate <=> Dihydropteroate. 6-Hydroxymethyl-7,8-dihydropterin diphosphate + 4-Aminobenzoate <=> Diphosphate + Dihydropteroate (R03067, EC 2.5.1.15). Catalysed by dihydropteroate synthase: folP.
Step 11: Dihydropteroate <=> Dihydrofolate. ATP + Dihydropteroate + L-Glutamate <=> ADP + Orthophosphate + Dihydrofolate (R02237, EC 6.3.2.12, 6.3.2.17). Catalysed by dihydrofolate synthase / folylpolyglutamate synthase: folC (NLK58_03100).
Step 12: Dihydrofolate <=> Tetrahydrofolate. Tetrahydrofolate + NAD+ <=> Dihydrofolate + NADH + H+ (R00936, EC 1.5.1.3). Catalysed by dihydrofolate reductase: NLK58_17825. Alternatively: Tetrahydrofolate + NADP+ <=> Dihydrofolate + NADPH + H+ (R00939, EC 1.5.1.3). Catalysed by dihydrofolate reductase: NLK58_17825.

Reaction sequence 4:
Step 1: 5-Phospho-alpha-D-ribose 1-diphosphate + L-Glutamine <=> 5-Phosphoribosylamine. 5-Phosphoribosylamine + Diphosphate + L-Glutamate <=> L-Glutamine + 5-Phospho-alpha-D-ribose 1-diphosphate + H2O (R01072, EC 2.4.2.14). Catalysed by amidophosphoribosyltransferase: purF (NLK58_03085).
Step 2: 5-Phosphoribosylamine <=> 5'-Phosphoribosylglycinamide. ATP + 5-Phosphoribosylamine + Glycine <=> ADP + Orthophosphate + 5'-Phosphoribosylglycinamide (R04144, EC 6.3.4.13). Catalysed by phosphoribosylamine---glycine ligase: purD (NLK58_10750).
Step 3: 5'-Phosphoribosylglycinamide <=> 5'-Phosphoribosyl-N-formylglycinamide. 10-Formyltetrahydrofolate + 5'-Phosphoribosylglycinamide <=> Tetrahydrofolate + 5'-Phosphoribosyl-N-formylglycinamide (R04325, EC 2.1.2.2). Catalysed by phosphoribosylglycinamide formyltransferase 1: purN (NLK58_00285). Alternatively: Formate + ATP + 5'-Phosphoribosylglycinamide <=> ADP + Orthophosphate + 5'-Phosphoribosyl-N-formylglycinamide (R06974, EC 6.3.1.21). Catalysed by phosphoribosylglycinamide formyltransferase 2: purT (NLK58_20480).
Step 4: 5'-Phosphoribosyl-N-formylglycinamide <=> 2-(Formamido)-N1-(5'-phosphoribosyl)acetamidine. ATP + 5'-Phosphoribosyl-N-formylglycinamide + L-Glutamine + H2O <=> ADP + Orthophosphate + 2-(Formamido)-N1-(5'-phosphoribosyl)acetamidine + L-Glutamate (R04463, EC 6.3.5.3). Catalysed by phosphoribosylformylglycinamidine synthase: purL (NLK58_20425).
Step 5: 2-(Formamido)-N1-(5'-phosphoribosyl)acetamidine <=> Aminoimidazole ribotide. ATP + 2-(Formamido)-N1-(5'-phosphoribosyl)acetamidine <=> ADP + Orthophosphate + Aminoimidazole ribotide (R04208, EC 6.3.3.1). Catalysed by phosphoribosylformylglycinamidine cyclo-ligase: purM (NLK58_00290).
Step 6: Aminoimidazole ribotide <=> 5-Carboxyamino-1-(5-phospho-D-ribosyl)imidazole. ATP + Aminoimidazole ribotide + HCO3- <=> ADP + Orthophosphate + 5-Carboxyamino-1-(5-phospho-D-ribosyl)imidazole (R07404, EC 6.3.4.18). Catalysed by 5-(carboxyamino)imidazole ribonucleotide synthase: NLK58_05580.
Step 7: 5-Carboxyamino-1-(5-phospho-D-ribosyl)imidazole <=> 1-(5-Phospho-D-ribosyl)-5-amino-4-imidazolecarboxylate (R07405, EC 5.4.99.18). Catalysed by 5-(carboxyamino)imidazole ribonucleotide mutase: purE (NLK58_05575).
Step 8: 1-(5-Phospho-D-ribosyl)-5-amino-4-imidazolecarboxylate <=> 1-(5'-Phosphoribosyl)-5-amino-4-(N-succinocarboxamide)-imidazole. ATP + 1-(5-Phospho-D-ribosyl)-5-amino-4-imidazolecarboxylate + L-Aspartate <=> ADP + Orthophosphate + 1-(5'-Phosphoribosyl)-5-amino-4-(N-succinocarboxamide)-imidazole (R04591, EC 6.3.2.6). Catalysed by phosphoribosylaminoimidazole-succinocarboxamide synthase: NLK58_03825.
Step 9: 1-(5'-Phosphoribosyl)-5-amino-4-(N-succinocarboxamide)-imidazole <=> 1-(5'-Phosphoribosyl)-5-amino-4-imidazolecarboxamide. 1-(5'-Phosphoribosyl)-5-amino-4-(N-succinocarboxamide)-imidazole <=> Fumarate + 1-(5'-Phosphoribosyl)-5-amino-4-imidazolecarboxamide (R04559, EC 4.3.2.2). Catalysed by adenylosuccinate lyase: purB (NLK58_04190).
Step 10: 1-(5'-Phosphoribosyl)-5-amino-4-imidazolecarboxamide <=> 1-(5'-Phosphoribosyl)-5-formamido-4-imidazolecarboxamide. 10-Formyltetrahydrofolate + 1-(5'-Phosphoribosyl)-5-amino-4-imidazolecarboxamide <=> Tetrahydrofolate + 1-(5'-Phosphoribosyl)-5-formamido-4-imidazolecarboxamide (R04560, EC 2.1.2.3). Catalysed by phosphoribosylaminoimidazolecarboxamide formyltransferase / IMP cyclohydrolase: purH (NLK58_10745).
Step 11: 1-(5'-Phosphoribosyl)-5-formamido-4-imidazolecarboxamide <=> IMP. IMP + H2O <=> 1-(5'-Phosphoribosyl)-5-formamido-4-imidazolecarboxamide (R01127, EC 3.5.4.10). Catalysed by phosphoribosylaminoimidazolecarboxamide formyltransferase / IMP cyclohydrolase: purH.

Reaction sequence 5:
Step 1: beta-D-Glucose 6-phosphate <=> D-Glucono-1,5-lactone 6-phosphate. beta-D-Glucose 6-phosphate + NADP+ <=> D-Glucono-1,5-lactone 6-phosphate + NADPH + H+ (R02736, EC 1.1.1.363, 1.1.1.49). Catalysed by glucose-6-phosphate 1-dehydrogenase: zwf (NLK58_02705), zwf (NLK58_04625). Alternatively: beta-D-Glucose 6-phosphate + NAD+ <=> D-Glucono-1,5-lactone 6-phosphate + NADH + H+ (R10907, EC 1.1.1.363). Catalysed by glucose-6-phosphate 1-dehydrogenase: zwf.
Step 2: D-Glucono-1,5-lactone 6-phosphate <=> 6-Phospho-D-gluconate. D-Glucono-1,5-lactone 6-phosphate + H2O <=> 6-Phospho-D-gluconate (R02035, EC 3.1.1.31). Catalysed by 6-phosphogluconolactonase: pgl (NLK58_04620).
Step 3: 6-Phospho-D-gluconate <=> D-Ribulose 5-phosphate. 6-Phospho-D-gluconate + NADP+ <=> D-Ribulose 5-phosphate + CO2 + NADPH + H+ (R01528, EC 1.1.1.44). Catalysed by 6-phosphogluconate dehydrogenase: gnd (NLK58_02710). Alternatively: 6-Phospho-D-gluconate + NAD+ <=> D-Ribulose 5-phosphate + CO2 + NADH + H+ (R10221, EC 1.1.1.343). Catalysed by 6-phosphogluconate dehydrogenase: gnd.
Step 4: D-Ribulose 5-phosphate <=> D-Xylulose 5-phosphate (R01529, EC 5.1.3.1). Catalysed by ribulose-phosphate 3-epimerase: rpe (NLK58_11045).
Step 5: From the product of step 3: D-Ribulose 5-phosphate <=> D-Ribose 5-phosphate. D-Ribose 5-phosphate <=> D-Ribulose 5-phosphate (R01056, EC 5.3.1.6). Catalysed by ribose 5-phosphate isomerase A: rpiA (NLK58_10685).
Step 6: D-Ribose 5-phosphate + D-Xylulose 5-phosphate <=> Sedoheptulose 7-phosphate + D-Glyceraldehyde 3-phosphate. Sedoheptulose 7-phosphate + D-Glyceraldehyde 3-phosphate <=> D-Ribose 5-phosphate + D-Xylulose 5-phosphate (R01641, EC 2.2.1.1). Catalysed by transketolase: NLK58_05770, NLK58_05775, tkt (NLK58_08710).
Step 7: Sedoheptulose 7-phosphate + D-Glyceraldehyde 3-phosphate <=> D-Erythrose 4-phosphate + D-Fructose 6-phosphate (R08575, EC 2.2.1.2). Catalysed by transaldolase: tal (NLK58_04980).
Step 8: D-Erythrose 4-phosphate + D-Xylulose 5-phosphate <=> D-Fructose 6-phosphate + D-Glyceraldehyde 3-phosphate. D-Fructose 6-phosphate + D-Glyceraldehyde 3-phosphate <=> D-Erythrose 4-phosphate + D-Xylulose 5-phosphate (R01067, EC 2.2.1.1). Catalysed by transketolase: NLK58_05770, NLK58_05775, tkt.
Step 9: D-Fructose 6-phosphate <=> alpha-D-Glucose 6-phosphate. alpha-D-Glucose 6-phosphate <=> D-Fructose 6-phosphate (R13199, EC 5.3.1.9). Catalysed by glucose-6-phosphate isomerase: pgi (NLK58_15930).
Step 10: alpha-D-Glucose 6-phosphate <=> beta-D-Glucose 6-phosphate (R02739, EC 5.1.3.15, 5.3.1.9). Catalysed by glucose-6-phosphate 1-epimerase: NLK58_03410; glucose-6-phosphate isomerase: pgi.

Reaction sequence 6:
Step 1: Acetyl-CoA + Oxaloacetate <=> Citrate. Citrate + CoA <=> Acetyl-CoA + H2O + Oxaloacetate (R00351, EC 2.3.3.1, 2.3.3.5). Catalysed by citrate synthase: gltA (NLK58_01495); 2-methylcitrate synthase: prpC (NLK58_03730).
Step 2: Citrate <=> Isocitrate. Citrate <=> cis-Aconitate + H2O (R01325, EC 4.2.1.3). Catalysed by aconitate hydratase 2 / 2-methylisocitrate dehydratase: NLK58_04765; aconitate hydratase A / 2-methylisocitrate dehydratase: acnA (NLK58_11765). Then: Isocitrate <=> cis-Aconitate + H2O (R01900, EC 4.2.1.3). Catalysed by aconitate hydratase 2 / 2-methylisocitrate dehydratase: NLK58_04765; aconitate hydratase A / 2-methylisocitrate dehydratase: acnA. Alternatively: Citrate <=> Isocitrate (R01324, EC 4.2.1.3). Catalysed by aconitate hydratase 2 / 2-methylisocitrate dehydratase: NLK58_04765; aconitate hydratase A / 2-methylisocitrate dehydratase: acnA.
Step 3: Isocitrate <=> 2-Oxoglutarate. Isocitrate + NADP+ <=> Oxalosuccinate + NADPH + H+ (R01899, EC 1.1.1.42). Catalysed by isocitrate dehydrogenase: NLK58_12700. Then: Oxalosuccinate <=> 2-Oxoglutarate + CO2 (R00268, EC 1.1.1.42). Catalysed by isocitrate dehydrogenase: NLK58_12700. Alternatively: Isocitrate + NADP+ <=> 2-Oxoglutarate + CO2 + NADPH + H+ (R00267, EC 1.1.1.42). Catalysed by isocitrate dehydrogenase: NLK58_12700.

The pathway described above: Metabolic pathways - Marinobacter metalliresistant
KEGG pathway mmee01100
Class: Pathway map
